Cardiolipin Biosynthesis CL(20:2(11Z,14Z)/20:5(5Z,8Z,11Z,14Z,17Z)/20:5(5Z,8Z,11Z,14Z,17Z)/18:1(9Z)) (SMP0337557)

Organism: Mus musculus
Category: Metabolite Pathway / Metabolic

Description
Cardiolipin (CL) is an important component of the inner mitochondrial membrane where it constitutes about 20% of the total lipid composition. It is essential for the optimal function of numerous enzymes that are involved in mitochondrial energy metabolism (Wikipedia). Cardiolipin biosynthesis occurs mainly in the mitochondria, but there also exists an alternative synthesis route for CDP-diacylglycerol that takes place in the endoplasmic reticulum. This second route may supplement this pathway. All membrane-localized enzymes are coloured dark green in the image. First, dihydroxyacetone phosphate (or glycerone phosphate) from glycolysis is used by the cytosolic enzyme glycerol-3-phosphate dehydrogenase [NAD(+)] to synthesize sn-glycerol 3-phosphate. Second, the mitochondrial outer membrane enzyme glycerol-3-phosphate acyltransferase esterifies an acyl-group to the sn-1 position of sn-glycerol 3-phosphate to form 1-acyl-sn-glycerol 3-phosphate (lysophosphatidic acid or LPA). Third, the enzyme 1-acyl-sn-glycerol-3-phosphate acyltransferase converts LPA into phosphatidic acid (PA or 1,2-diacyl-sn-glycerol 3-phosphate) by esterifying an acyl-group to the sn-2 position of the glycerol backbone. PA is then transferred to the inner mitochondrial membrane to continue cardiolipin synthesis. Fourth, magnesium-dependent phosphatidate cytidylyltransferase catalyzes the conversion of PA into CDP-diacylglycerol. Fifth, CDP-diacylglycerol--glycerol-3-phosphate 3-phosphatidyltransferase synthesizes phosphatidylglycerophosphate (PGP). Sixth, phosphatidylglycerophosphatase and protein-tyrosine phosphatase dephosphorylates PGP to form phosphatidylglycerol (PG). Last, cardiolipin synthase catalyzes the synthesis of cardiolipin by transferring a phosphatidyl group from a second CDP-diacylglycerol to PG. It requires a divalent metal cation cofactor.

References
PMID 3027100, PMID 3755721, PMID 3015943, PMID 1721057, PMID 16682971, PMID 16141072